Cyanoamino acid metabolism in Escherichia coli O6:H1 (strain CFT073 / ATCC 700928 / UPEC)
Subsystem of Path2Models BMID000000141727, a genome-scale metabolic model of Escherichia coli O6:H1 (strain CFT073 / ATCC 700928 / UPEC). It holds 11 reactions and 14 genes.
The model assigns no subsystems; reactions are grouped by the KEGG pathway of their KEGG reaction, so a group may be only a fragment of its pathway. Arrows are two-way because the pipeline did not curate directions.

- (6R)-5,10-methylenetetrahydrofolate + H2O + glycine <=> L-serine + (6S)-5,6,7,8-tetrahydrofolate in the intracellular. 5,10-Methylenetetrahydrofolate:glycine hydroxymethyltransferase (EC 2.1.2.1), encoded by c3073 or c3485 or MetaCyc_C3073_MONOMER. KEGG R00945.
- H2O + gamma-Glutamyl-beta-cyanoalanine <=> H(+) + 3-cyano-L-alaninate + L-glutamate in the intracellular. (5-Glutamyl)-peptide:amino-acid 5-glutamyltransferase (EC 2.3.2.2), encoded by c4236. KEGG R03970.
- H2O + gamma-glutamyl-beta-aminopropiononitrile <=> β-aminopropionitrile + L-glutamate in the intracellular. gamma-Glutamyl-beta-aminopropiononitrile amidohydrolase (EC 2.3.2.2), encoded by c4236. KEGG R03971.
- H2O + linamarin <=> beta-D-glucose + 2-hydroxy-2-methylpropanenitrile in the intracellular. RXN-5341.c (EC 3.2.1.21), encoded by c2663 or MetaCyc_C2663_MONOMER. KEGG R10040.
- beta-D-glucose + (2R)-2-hydroxy-2-methylbutanenitrile <=> lotaustralin + H2O in the intracellular. RXN-9674.c (EC 3.2.1.21), encoded by c2663. KEGG R10039.
- H2O + dhurrin <=> beta-D-glucose + (S)-4-hydroxymandelonitrile in the intracellular. RXN-9588.c (EC 3.2.1.-, 3.2.1.21), encoded by c2663. KEGG R10035.
- 2-hydroxy-2-methylpropanenitrile <=> hydrogen cyanide + acetone in the intracellular. Acetone-cyanohydrin acetone-lyase (cyanide-forming) (EC 4.1.2.37, 4.1.2.46), no gene assigned. KEGG R01553.
- H2O + (R)-amygdalin <=> (R)-prunasin + D-glucopyranose in the intracellular. amygdalin beta-glucosidase (EC 3.2.1.117, 3.2.1.21), encoded by c2663. KEGG R02985.
- H2O + (R)-prunasin <=> mandelonitrile + D-glucopyranose in the intracellular. (R)-Prunasin beta-D-glucohydrolase (EC 3.2.1.118, 3.2.1.21), encoded by c2663. KEGG R02558.
- H(+) + diphosphate(3-) + AMP + L-asparagine zwitterion <=> NH4(+) + ATP + L-aspartate(1-) in the intracellular. L-aspartate:ammonia ligase (AMP-forming) (EC 6.3.1.1, 6.3.5.4), encoded by c4672 or c0749 or c2171 or c3543 or MetaCyc_C4672_MONOMER. KEGG R00483.
- NH4(+) + L-aspartate(1-) <=> L-asparagine zwitterion + H2O in the intracellular. L-Asparagine amidohydrolase (EC 3.5.1.1, 3.5.1.38, 3.5.5.4), encoded by c2171 or c3543 or c0749 or c4672 or MetaCyc_C0913_MONOMER or MetaCyc_C2171_MONOMER or MetaCyc_C3543_MONOMER. KEGG R00485.